De Novo Triacylglycerol Biosynthesis TG(i-21:0/i-21:0/17:0) (SMP0111468, PW112511)

Organism: Bos taurus
Category: Metabolic

Summary:
A triglyceride (TG, triacylglycerol, TAG, or triacylglyceride) is an ester derived from glycerol and three fatty acids. Triglycerides are the main constituents of body fat in humans and other animals, as well as vegetable fat. They are also present in the blood to enable the bidirectional transference of adipose fat and blood glucose from the liver, and are a major component of human skin oils (Wikipedia). De novo biosynthesis of triglycerides is also known as the phosphatidic acid pathway, and it is mainly associated with the liver and adipose tissue. All membrane-localized enzymes are coloured dark green in the image. First, dihydroxyacetone phosphate (or glycerone phosphate) from glycolysis is used by the cytosolic enzyme glycerol-3-phosphate dehydrogenase [NAD(+)] to synthesize sn-glycerol 3-phosphate. Second, the mitochondrial outer membrane enzyme glycerol-3-phosphate acyltransferase esterifies an acyl-group to the sn-1 position of sn-glycerol 3-phosphate to form 1-acyl-sn-glycerol 3-phosphate (lysophosphatidic acid or LPA). The next three steps are localized to the endoplasmic reticulum membrane. The enzyme 1-acyl-sn-glycerol-3-phosphate acyltransferase converts LPA into phosphatidic acid (1,2-diacyl-sn-glycerol 3-phosphate) by esterifying an acyl-group to the sn-2 position of the glycerol backbone. Next, magnesium-dependent phosphatidate phosphatase catalyzes the conversion of phosphatidic acid into diacylglycerol. Last, the enzyme diacylglycerol O-acyltransferase synthesizes triacylglycerol from diacylglycerol and a fatty acyl-CoA.

Reactions:
1. NADH + Dihydroxyacetone phosphate + Hydrogen Ion => NAD + Glycerol 3-phosphate; enzyme: Glycerol-3-phosphate dehydrogenase [NAD(+)], cytoplasmic (GPD1)
2. Isoheneicosanoyl-CoA + Glycerol 3-phosphate => Coenzyme A + LPA(i-21:0/0:0); enzyme: Dihydroxyacetone phosphate acyltransferase (GNPAT)
3. Transport: LPA(i-21:0/0:0) [Mitochondrial Outer Membrane] => LPA(i-21:0/0:0) [Endoplasmic Reticulum Membrane]
4. Isoheneicosanoyl-CoA + LPA(i-21:0/0:0) => Coenzyme A + PA(i-21:0/i-21:0); enzyme: 1-acyl-sn-glycerol-3-phosphate acyltransferase alpha (AGPAT1)
5. Water + PA(i-21:0/i-21:0) => DG(i-21:0/i-21:0/0:0) + Phosphate; enzyme: Lipin 1 (LPIN1)
6. Heptadecanoyl-CoA + DG(i-21:0/i-21:0/0:0) => Coenzyme A + TG(i-21:0/i-21:0/17:0); enzyme: Diacylglycerol O-acyltransferase 1 (DGAT1)

Linked pathways:
Glycolysis via Dihydroxyacetone phosphate

Proteins:
Glycerol-3-phosphate dehydrogenase [NAD(+)], cytoplasmic (GPD1, Q5EA88); Dihydroxyacetone phosphate acyltransferase (GNPAT, A4IF87); Lipin 1 (LPIN1, E1BPE8); Diacylglycerol O-acyltransferase 1 (DGAT1, Q8MK44); 1-acyl-sn-glycerol-3-phosphate acyltransferase alpha (AGPAT1, Q95JH2)

Metabolites:
Coenzyme A; DG(i-21:0/i-21:0/0:0); Dihydroxyacetone phosphate; Glycerol 3-phosphate; Heptadecanoyl-CoA; Hydrogen Ion; Isoheneicosanoyl-CoA; LPA(i-21:0/0:0); NAD; NADH; PA(i-21:0/i-21:0); Phosphate; TG(i-21:0/i-21:0/17:0); Water